Ubiquinone and other terpenoid-quinone biosynthesis in Lactiplantibacillus plantarum
Subsystem of Lactobacillus plantarum strain D13 (Tjmoutinho/Lactobacillus), a genome-scale metabolic model of Lactiplantibacillus plantarum. It holds 7 reactions and 8 genes.
The model file names no subsystems; reactions are grouped by the subsystem or pathway that their identifiers have in BiGG, VMH, KEGG or MetaCyc, so a group may be only a fragment of its pathway.

- 2-Oxoglutarate + L-Tyrosine <-> L-Glutamate + p-hydroxyphenylpyruvate in the cytosol. L-Tyrosine:2-oxoglutarate aminotransferase (EC 2.6.1.1, 2.6.1.5, 2.6.1.57), encoded by (1590_._594_._peg_._1031 or 1590_._594_._peg_._1624 or 1590_._594_._peg_._1885 or 1590_._594_._peg_._2343 or 1590_._594_._peg_._2344 or 1590_._594_._peg_._2742 or 1590_._594_._peg_._2744) or 1590_._594_._peg_._1736.
- S-Adenosyl-L-methionine + 2-Octaprenyl-6-hydroxyphenol -> S-Adenosyl-homocysteine + H+ + 2-Octaprenyl-6-methoxyphenol in the cytosol. S-adenosyl-L-methionine:3-(all-trans-octaprenyl)benzene-1,2-diol 2-O-methyltransferase (EC 2.1.1.222), no gene assigned.
- S-Adenosyl-L-methionine + 2-Octaprenyl-6-methoxy-1,4-benzoquinone -> S-Adenosyl-homocysteine + H+ + 2-Octaprenyl-3-methyl-6-methoxy-1,4-benzoquinone in the cytosol. rxn03397_c (EC 2.1.1.201), no gene assigned.
- NADPH + O2 + H+ + 2-Octaprenyl-3-methyl-6-methoxy-1,4-benzoquinone -> H2O + NADP + 2-Octaprenyl-3-methyl-5-hydroxy-6-methoxy-1,4-benzoquinone in the cytosol. 2-Octaprenyl-3-methyl-6-methoxy-1,4-benzoquinone ,NADPH2:oxygen oxidoreductase (EC 1.14.13.-), no gene assigned.
- S-Adenosyl-L-methionine + 2-Octaprenyl-3-methyl-5-hydroxy-6-methoxy-1,4-benzoquinone -> S-Adenosyl-homocysteine + H+ + Ubiquinone-8 in the cytosol. 3-demethylubiquinone-9 3-o-methyltransferase (EC 2.1.1.64), no gene assigned.
- 4-Hydroxybenzoate + Farnesylfarnesylgeraniol -> PPi + H+ + 3-Octaprenyl-4-hydroxybenzoate in the cytosol. all-trans-octaprenyl-diphosphate:4-hydroxybenzoate 3-octaprenyltransferase (EC 2.5.1.-, 2.5.1.39), no gene assigned.
- H+ + 3-Octaprenyl-4-hydroxybenzoate -> CO2 + 2-Octaprenylphenol in the cytosol. 3-octaprenyl-4-hydroxybenzoate carboxy-lyase (EC 4.1.1.-), no gene assigned.